AGORA2 Anaerostipes hadrus DSM 3319: Heme synthesis
Organism: Anaerostipes hadrus DSM 3319
5 reactions and 4 genes.

- Coproporphyrinogen III + 2 H+ + O2 -> 2 CO2 + 2 H2O + Protoporphyrinogen IX in the cytosol. Coproporphyrinogen Oxidase (O2 Required) (EC 1.3.3.3), encoded by g.32259.CDS.1811.
- L-Glutamate 1-semialdehyde <-> 5-Amino-4-oxopentanoate in the cytosol. glutamate-1-semialdehyde aminotransferase (EC 5.4.3.8), encoded by g.32259.CDS.436.
- 2 5-Amino-4-oxopentanoate -> 2 H2O + H+ + Porphobilinogen in the cytosol. Porphobilinogen Synthase (EC 4.2.1.24), encoded by g.32259.CDS.527.
- H2O + 4 Porphobilinogen -> Hydroxymethylbilane + 4 Ammonium in the cytosol. Hydroxymethylbilane Synthase (EC 2.5.1.61, 4.3.1.8), encoded by g.32259.CDS.258.
- Hydroxymethylbilane -> H2O + Uroporphyrinogen III in the cytosol. Uroporphyrinogen-Iii Synthase (EC 4.2.1.75), no gene assigned.